AGORA2 Escherichia coli FRIK2001: Histidine metabolism
Organism: Escherichia coli FRIK2001
17 reactions and 21 genes.

- ATP + 5-Phospho-alpha-D-ribose 1-diphosphate → Diphosphate + 1-(5-Phosphoribosyl)-ATP in the cytosol. ATP phosphoribosyltransferase (EC 2.4.2.17), encoded by 1005479.3.3250_1.peg.
- H2O + 1-(5-Phosphoribosyl)-ATP → H+ + Diphosphate + 1-(5-Phosphoribosyl)-AMP in the cytosol. phosphoribosyl-ATP pyrophosphatase (EC 3.6.1.31), encoded by 1005479.3.3257_5_4.peg.
- H2O + 1-(5-Phosphoribosyl)-AMP → 1-(5-Phosphoribosyl)-5-[(5-phosphoribosylamino)methylideneamino]imidazole-4-carboxamide in the cytosol. phosphoribosyl-AMP cyclohydrolase (EC 3.5.4.19), encoded by 1005479.3.3257_5_4.peg.
- 1-(5-Phosphoribosyl)-5-[(5-phosphoribosylamino)methylideneamino]imidazole-4-carboxamide ⇌ 5-[(5-phospho-1-deoxyribulos-1-ylamino)methylideneamino]-1-(5-phosphoribosyl)imidazole-4-carboxamide in the cytosol. 1-(5-phosphoribosyl)-5-[(5-phosphoribosylamino)methylideneamino)imidazole-4-carboxamide isomerase (EC 5.3.1.16), encoded by 1005479.3.3255_6.peg.
- L-glutamine + 5-[(5-phospho-1-deoxyribulos-1-ylamino)methylideneamino]-1-(5-phosphoribosyl)imidazole-4-carboxamide → 5-Amino-1-(5-Phospho-D-ribosyl)imidazole-4-carboxamide + D-erythro-1-(Imidazol-4-yl)glycerol 3-phosphate + L-glutamate + H+ in the cytosol. Imidazole-glycerol-3-phosphate synthase (EC 2.4.2.-), encoded by 1005479.3.3254_7.peg.
- D-erythro-1-(Imidazol-4-yl)glycerol 3-phosphate → H2O + 3-(Imidazol-4-yl)-2-oxopropyl phosphate in the cytosol. imidazoleglycerol-phosphate dehydratase (EC 4.2.1.19), encoded by 1005479.3.3253_11_8.peg.
- 2-Oxoglutarate + L-Histidinol phosphate ⇌ L-glutamate + 3-(Imidazol-4-yl)-2-oxopropyl phosphate in the cytosol. Histidinol-phosphate aminotransferase (EC 2.6.1.9), encoded by 1005479.3.3252_9.peg.
- N-Formimidoyl-L-glutamate + H2O + H+ → Formamide + L-glutamate in the cytosol. formimidoylglutamase (EC 3.5.3.8), encoded by BD69_RS28295.
- H2O + L-Histidinol phosphate → L-Histidinol + phosphate in the cytosol. histidinol-phosphatase (EC 3.1.3.15), encoded by 1005479.3.3253_11_8.peg.
- H2O + L-Histidinol + 2 NAD+ → 3 H+ + L-histidine + 2 NADH in the cytosol. histidinol dehydrogenase (EC 1.1.1.23), encoded by 1005479.3.3251_15.peg.
- L-histidine → Ammonium + Urocanate in the cytosol. Histidase (EC 4.3.1.3), encoded by WP_001301840.1 or BD69_RS29565.
- H+ + L-histidine → CO2 + Histamine in the cytosol. Histidine Decarboxylase (EC 4.1.1.22, 4.1.1.28), encoded by WP_001005582.1 or BD69_RS28050.
- L-Histidinol + NAD+ ⇌ H+ + L-Histidinal + NADH in the cytosol. L-histidinol:NAD+ oxidoreductase, encoded by (WP_001302028.1 or BD69_RS17285) or (WP_001302028.1 or BD69_RS17285).
- H2O + L-Histidinal + NAD+ → 2 H+ + L-histidine + NADH in the cytosol. L-histidinal:NAD+ oxidoreductase, encoded by (WP_001302028.1 or BD69_RS17285) or (WP_001302028.1 or BD69_RS17285).
- H2O + imidazole-4-acetaldehyde + NAD+ → 2 H+ + imidazol-4-ylacetate + NADH in the cytosol. Imidazole Acetaldeyde Dehydrogenase (EC 1.2.1.3), encoded by WP_001301920.1 or WP_001075665.1 or WP_000115947.1 or WP_000048659.1 or WP_000153502.1.
- H2O + Indole-3-acetamide → indole-3-acetate + Ammonium in the cytosol. iad[c] amidohydrolase (EC 3.5.1.4), encoded by BD69_RS03640.
- H2O + N-Formyl-L-aspartate ⇌ L-aspartate + Formate in the cytosol. N-Formyl-L-aspartate amidohydrolase, encoded by BD69_RS15275.

Genes: 1005479.3.3250_1.peg, BD69_RS28295, WP_001301840.1, BD69_RS29565, WP_001005582.1, BD69_RS28050, 1005479.3.3251_15.peg, WP_001302028.1, BD69_RS17285, 1005479.3.3253_11_8.peg, 1005479.3.3252_9.peg, 1005479.3.3254_7.peg, WP_001301920.1, WP_001075665.1, WP_000115947.1, WP_000048659.1, WP_000153502.1, BD69_RS03640, BD69_RS15275, 1005479.3.3257_5_4.peg, 1005479.3.3255_6.peg